A KEGG organism pathway
Organism: Marinobacter sp. NP-4(2019) (Prokaryotes > Bacteria > other Gammaproteobacteria > Marinobacter)
Projected from a reference pathway through KEGG orthologs, so not all of it need apply to this organism.

Reaction sequence 1:
1) Acetyl-CoA + Oxaloacetate <=> Citrate. Citrate + CoA <=> Acetyl-CoA + H2O + Oxaloacetate (R00351, EC 2.3.3.1, 2.3.3.5). Catalysed by citrate synthase: gltA (EHN06_09365), EHN06_10285, EHN06_10290; 2-methylcitrate synthase: EHN06_11615.
2) Citrate <=> cis-Aconitate. Citrate <=> cis-Aconitate + H2O (R01325, EC 4.2.1.3). Catalysed by aconitate hydratase 2 / 2-methylisocitrate dehydratase: EHN06_12690; aconitate hydratase A / 2-methylisocitrate dehydratase: acnA (EHN06_18790).
3) cis-Aconitate <=> Isocitrate. Isocitrate <=> cis-Aconitate + H2O (R01900, EC 4.2.1.3). Catalysed by aconitate hydratase 2 / 2-methylisocitrate dehydratase: EHN06_12690; aconitate hydratase A / 2-methylisocitrate dehydratase: acnA.
4) Isocitrate => Glyoxylate. Isocitrate <=> Succinate + Glyoxylate (R00479, EC 4.1.3.1). Catalysed by isocitrate/methylisocitrate lyase: EHN06_17875.
5) Acetyl-CoA + Glyoxylate <=> (S)-Malate. (S)-Malate + CoA <=> Acetyl-CoA + H2O + Glyoxylate (R00472, EC 2.3.3.9). Catalysed by malate synthase: EHN06_12580.
6) (S)-Malate <=> Oxaloacetate. (S)-Malate + NAD+ <=> Oxaloacetate + NADH + H+ (R00342, EC 1.1.1.37). Catalysed by malate dehydrogenase: EHN06_15205.

Further reactions:
Acetyl-CoA => Acetoacetyl-CoA. 2 Acetyl-CoA <=> CoA + Acetoacetyl-CoA (R00238, EC 2.3.1.9). Catalysed by acetyl-CoA C-acetyltransferase: EHN06_01560, EHN06_02510, EHN06_06875, EHN06_07810, EHN06_13410, EHN06_14020, EHN06_16760, EHN06_19035, EHN06_19715.
Acetoacetyl-CoA => (R)-3-Hydroxybutanoyl-CoA. (R)-3-Hydroxybutanoyl-CoA + NADP+ <=> Acetoacetyl-CoA + NADPH + H+ (R01977, EC 1.1.1.36). Catalysed by acetoacetyl-CoA reductase: phbB (EHN06_02870).
(R)-3-Hydroxybutanoyl-CoA => Crotonoyl-CoA. (R)-3-Hydroxybutanoyl-CoA <=> Crotonoyl-CoA + H2O (R03027, EC 4.2.1.55). Catalysed by 3-hydroxybutyryl-CoA dehydratase: EHN06_02880.
(2S)-Methylsuccinyl-CoA => 2-Methylfumaryl-CoA. (2S)-Methylsuccinyl-CoA + Electron-transferring flavoprotein <=> 2-Methylfumaryl-CoA + Reduced electron-transferring flavoprotein (R09293, EC 1.3.8.12). Catalysed by (2S)-methylsuccinyl-CoA dehydrogenase: EHN06_02515.
2-Phosphoglycolate => Glycolate. 2-Phosphoglycolate + H2O <=> Glycolate + Orthophosphate (R01334, EC 3.1.3.18). Catalysed by phosphoglycolate phosphatase: EHN06_12770, EHN06_18090, EHN06_16475.
Glycolate + Oxygen <=> Glyoxylate + Hydrogen peroxide (R00475, EC 1.1.3.15). Catalysed by glycolate dehydrogenase FAD-linked subunit: EHN06_16945; glycolate dehydrogenase FAD-binding subunit: glcE (EHN06_16940); glycolate dehydrogenase iron-sulfur subunit: EHN06_16935.
Glycine => L-Serine. 5,10-Methylenetetrahydrofolate + Glycine + H2O <=> Tetrahydrofolate + L-Serine (R00945, EC 2.1.2.1). Catalysed by glycine hydroxymethyltransferase: EHN06_04480, EHN06_09885.
Hydroxypyruvate => D-Glycerate. D-Glycerate + NAD+ <=> Hydroxypyruvate + NADH + H+ (R01388, EC 1.1.1.29, 1.1.1.81). Catalysed by glycerate dehydrogenase: EHN06_16185; glyoxylate/hydroxypyruvate reductase: EHN06_01545.
Hydroxypyruvate => D-Glycerate. D-Glycerate + NADP+ <=> Hydroxypyruvate + NADPH + H+ (R01392, EC 1.1.1.79, 1.1.1.81). Catalysed by glyoxylate/hydroxypyruvate reductase: EHN06_01545.
D-Glycerate => 3-Phospho-D-glycerate. ATP + D-Glycerate <=> ADP + 3-Phospho-D-glycerate (R01514, EC 2.7.1.31). Catalysed by D-glycerate 3-kinase: EHN06_07315.
Glycine => Ammonia. Glycine + Tetrahydrofolate + NAD+ <=> 5,10-Methylenetetrahydrofolate + Ammonia + CO2 + NADH + H+ (R01221, EC 1.4.1.27). Catalysed by dihydrolipoyl dehydrogenase: lpdA (EHN06_09400), EHN06_17965; glycine cleavage system H protein: gcvH (EHN06_04335).
Formate <=> CO2. Formate + NAD+ <=> H+ + CO2 + NADH (R00519, EC 1.17.1.9). Catalysed by formate dehydrogenase major subunit: EHN06_09965, EHN06_15250; formate dehydrogenase iron-sulfur subunit: EHN06_09960, EHN06_15245; formate dehydrogenase subunit delta: EHN06_15260; formate dehydrogenase subunit gamma: EHN06_09955, EHN06_15240.
Glycolate <=> Glyoxylate. Glycolate + NADP+ <=> Glyoxylate + NADPH + H+ (R00465, EC 1.1.1.79). Catalysed by glyoxylate/hydroxypyruvate reductase: EHN06_01545.
Glycolate => Glyoxylate. Glycolate + Acceptor <=> Glyoxylate + Reduced acceptor (R00476, EC 1.1.99.14). Catalysed by glycolate dehydrogenase FAD-linked subunit: EHN06_16945; glycolate dehydrogenase FAD-binding subunit: glcE; glycolate dehydrogenase iron-sulfur subunit: EHN06_16935.
Glycolate <=> Glyoxylate. Glycolate + NAD+ <=> Glyoxylate + NADH + H+ (R00717, EC 1.1.1.29). Catalysed by glycerate dehydrogenase: EHN06_16185.
L-Glutamate => L-Glutamine. ATP + L-Glutamate + Ammonia <=> ADP + Orthophosphate + L-Glutamine (R00253, EC 6.3.1.2). Catalysed by glutamine synthetase: EHN06_04155, EHN06_11810.
Hydroxypyruvate <=> 2-Hydroxy-3-oxopropanoate (R01394, EC 5.3.1.22). Catalysed by hydroxypyruvate isomerase: hyi (EHN06_19130).
D-Glycerate <=> 2-Hydroxy-3-oxopropanoate. D-Glycerate + NAD+ <=> 2-Hydroxy-3-oxopropanoate + NADH + H+ (R01745, EC 1.1.1.60). Catalysed by 2-hydroxy-3-oxopropionate reductase: EHN06_19135.
D-Glycerate <=> 2-Hydroxy-3-oxopropanoate. D-Glycerate + NADP+ <=> 2-Hydroxy-3-oxopropanoate + NADPH + H+ (R01747, EC 1.1.1.60). Catalysed by 2-hydroxy-3-oxopropionate reductase: EHN06_19135.
Acetate => Acetyl-CoA. ATP + Acetate + CoA <=> AMP + Diphosphate + Acetyl-CoA (R00235, EC 6.2.1.1). Catalysed by acetyl-CoA synthetase: acs (EHN06_05860), EHN06_06440.
4-Hydroxy-2-oxoglutarate <=> Pyruvate + Glyoxylate (R00470, EC 4.1.3.42). Catalysed by 2-dehydro-3-deoxyphosphogluconate aldolase / (4S)-4-hydroxy-2-oxoglutarate aldolase: EHN06_12490.
N-Formylderivatives => Formate. 10-Formyltetrahydrofolate + H2O <=> Formate + Tetrahydrofolate (R00944, EC 3.5.1.10). Catalysed by formyltetrahydrofolate deformylase: purU (EHN06_08410), purU (EHN06_09855).
meso-Tartaric acid <=> 2-Hydroxy-3-oxosuccinate. meso-Tartaric acid + NAD+ <=> 2-Hydroxy-3-oxosuccinate + NADH + H+ (R02545, EC 1.1.1.93). Catalysed by tartrate dehydrogenase/decarboxylase / D-malate dehydrogenase: EHN06_05900.
(R,R)-Tartaric acid <=> 2-Hydroxy-3-oxosuccinate. (R,R)-Tartaric acid + NAD+ <=> 2-Hydroxy-3-oxosuccinate + NADH + H+ (R06180, EC 1.1.1.93). Catalysed by tartrate dehydrogenase/decarboxylase / D-malate dehydrogenase: EHN06_05900.

This pathway is Glyoxylate and dicarboxylate metabolism - Marinobacter sp. NP-4(2019).
KEGG pathway manp00630
Class: Metabolism > Carbohydrate metabolism

Modules complete in this genome:
Glyoxylate cycle (M00012)
